Transport, extracellular in Brachybacterium paraconglomeratum LC44
Subsystem of EMBL GEMs Brachybacterium paraconglomeratum LC44, a genome-scale metabolic model of Brachybacterium paraconglomeratum LC44. It holds 49 reactions and 33 genes.
The model file names no subsystems; reactions are grouped by the subsystem or pathway that their identifiers have in BiGG, VMH, KEGG or MetaCyc, so a group may be only a fragment of its pathway.

1. 4 aminobutyrate reversible transport in via proton symport
   4-Aminobutanoate [extracellular space] + H+ [extracellular space] ⇌ 4-Aminobutanoate [cytosol] + H+ [cytosol]

2. Acetoacetate transport via proton symport
   Acetoacetate [extracellular space] + H+ [extracellular space] ⇌ Acetoacetate [cytosol] + H+ [cytosol]

3. Acetaldehyde reversible transport
   Acetaldehyde [extracellular space] ⇌ Acetaldehyde [cytosol]
   Genes: none (spontaneous)

4. N-acetylneuraminate proton symport
   N-Acetylneuraminate [extracellular space] + H+ [extracellular space] → N-Acetylneuraminate [cytosol] + H+ [cytosol]
   Genes: WP_010549202.1 or WP_010551587.1

5. 2 oxoglutarate reversible transport via symport
   2-Oxoglutarate [extracellular space] + H+ [extracellular space] ⇌ 2-Oxoglutarate [cytosol] + H+ [cytosol]
   Genes: WP_010549221.1

6. L alanine reversible transport via proton symport
   L-Alanine [extracellular space] + H+ [extracellular space] ⇌ L-Alanine [cytosol] + H+ [cytosol]
   Genes: WP_010549337.1 or WP_010550447.1

7. Alanine-Sodium symporter
   L-Alanine [extracellular space] + Sodium [extracellular space] → L-Alanine [cytosol] + Sodium [cytosol]
   Genes: WP_010552294.1

8. L arganine reversible transport via proton symport
   L-Arginine [extracellular space] + H+ [extracellular space] → L-Arginine [cytosol] + H+ [cytosol]
   Genes: WP_010552047.1

9. ARGtiDF
   L-Arginine [extracellular space] ⇌ L-Arginine [cytosol]
   Genes: WP_010552327.1

10. Butyrate transport via proton symport, reversible
   Butyrate (n-C4:0) [extracellular space] + H+ [extracellular space] ⇌ Butyrate (n-C4:0) [cytosol] + H+ [cytosol]

11. Benzoate transport (diffusion)
   Benzoate [extracellular space] ⇌ Benzoate [cytosol]
   Genes: none (spontaneous)

12. Choline transport via proton symport
   Choline [extracellular space] + H+ [extracellular space] ⇌ Choline [cytosol] + H+ [cytosol]
   Genes: WP_010550224.1

13. CO2 transporter via diffusion
   CO2 [extracellular space] ⇌ CO2 [cytosol]
   Genes: none (spontaneous)

14. Deoxyadenosine transport in via proton symport
   Deoxyadenosine [extracellular space] + H+ [extracellular space] → Deoxyadenosine [cytosol] + H+ [cytosol]
   Genes: WP_010550694.1 or WP_010552157.1

15. Deoxycytidine transport in via proton symport
   Deoxycytidine [extracellular space] + H+ [extracellular space] → Deoxycytidine [cytosol] + H+ [cytosol]
   Genes: WP_010550694.1

16. D lactate transport via proton symport
   H+ [extracellular space] + D-Lactate [extracellular space] ⇌ H+ [cytosol] + D-Lactate [cytosol]
   Genes: WP_010550943.1

17. Deoxyribose transport via ABC system
   ATP [cytosol] + H2O [cytosol] + Deoxyribose [extracellular space] → ADP [cytosol] + H+ [cytosol] + Phosphate [cytosol] + Deoxyribose [cytosol]

18. Deoxyuridine transport in via proton symport
   Deoxyuridine [extracellular space] + H+ [extracellular space] → Deoxyuridine [cytosol] + H+ [cytosol]
   Genes: WP_010550694.1

19. Ethanolamine transport via diffusion  extracellular
   Ethanolamine [extracellular space] ⇌ Ethanolamine [cytosol]

20. Formate transport via diffusion
   Formate [extracellular space] ⇌ Formate [cytosol]
   Genes: WP_010550083.1

21. Glyceraldehyde facilitated diffusion
   D-Glyceraldehyde [extracellular space] ⇌ D-Glyceraldehyde [cytosol]
   Genes: WP_010549214.1

22. Glycolate transport via proton symport, reversible
   Glycolate [extracellular space] + H+ [extracellular space] ⇌ Glycolate [cytosol] + H+ [cytosol]
   Genes: WP_010550210.1 or WP_010550943.1

23. Glycerol transport via channel
   Glycerol [cytosol] ⇌ Glycerol [extracellular space]
   Genes: WP_010549214.1

24. Guanosine transport in via proton symport
   Guanosine [extracellular space] + H+ [extracellular space] → Guanosine [cytosol] + H+ [cytosol]
   Genes: WP_010552157.1

25. Guanine reversible transport via proton symport
   Guanine [extracellular space] + H+ [extracellular space] → Guanine [cytosol] + H+ [cytosol]
   Genes: WP_010551101.1

26. H2O transport via diffusion
   H2O [extracellular space] ⇌ H2O [cytosol]
   Genes: none (spontaneous)

27. H2St
   Hydrogen sulfide [extracellular space] ⇌ Hydrogen sulfide [cytosol]
   Genes: none (spontaneous)

28. Hypoxanthine reversible transport via proton symport
   H+ [extracellular space] + Hypoxanthine [extracellular space] → H+ [cytosol] + Hypoxanthine [cytosol]
   Genes: WP_010551101.1

29. L-idonate transport via proton symport, reversible, EC 3.6.3
   H+ [extracellular space] + L-Idonate [extracellular space] ⇌ H+ [cytosol] + L-Idonate [cytosol]
   Genes: WP_029360785.1

30. Potassium reversible transport  via proton symport
   H+ [extracellular space] + Potassium [extracellular space] → H+ [cytosol] + Potassium [cytosol]
   Genes: WP_010550049.1 or WP_010550386.1 or WP_010551731.1 or (WP_010550385.1 and WP_010550386.1)

31. L lactate reversible transport via proton symport
   H+ [extracellular space] + L-Lactate [extracellular space] ⇌ H+ [cytosol] + L-Lactate [cytosol]
   Genes: WP_010550210.1 or WP_010550943.1

32. LYStiDF
   L-Lysine [extracellular space] ⇌ L-Lysine [cytosol]
   Genes: WP_010552327.1

33. Sodium proton antiporter  HNA is 11
   Sodium [cytosol] + H+ [extracellular space] → H+ [cytosol] + Sodium [extracellular space]
   Genes: WP_010550404.1 or WP_010550544.1 or WP_029361007.1 or WP_083840022.1

34. Ammonia reversible transport
   Ammonium [extracellular space] ⇌ Ammonium [cytosol]
   Genes: WP_010551330.1 (can also be spontaneous)

35. NO transport (diffusion)
   Nitric oxide [extracellular space] ⇌ Nitric oxide [cytosol]

36. O2 transport  diffusion
   O2 [extracellular space] ⇌ O2 [cytosol]
   Genes: none (spontaneous)

37. Phosphate reversible transport via symport
   H+ [extracellular space] + Phosphate [extracellular space] ⇌ H+ [cytosol] + Phosphate [cytosol]
   Genes: WP_010550065.1 or WP_010551588.1

38. Pantothenate reversible transport via proton symport
   H+ [extracellular space] + (R)-Pantothenate [extracellular space] ⇌ H+ [cytosol] + (R)-Pantothenate [cytosol]
   Genes: WP_010550814.1

39. L proline reversible transport via proton symport
   H+ [extracellular space] + L-Proline [extracellular space] ⇌ H+ [cytosol] + L-Proline [cytosol]
   Genes: WP_010549202.1 or WP_010549216.1 or WP_010552053.1

40. Na+/Proline-L symporter
   Sodium [extracellular space] + L-Proline [extracellular space] → Sodium [cytosol] + L-Proline [cytosol]
   Genes: WP_010549216.1

41. L-serine via sodium symport
   Sodium [extracellular space] + L-Serine [extracellular space] → Sodium [cytosol] + L-Serine [cytosol]
   Genes: WP_010551311.1

42. SO4t4 2
   2 Sodium [extracellular space] + Sulfate [extracellular space] → 2 Sodium [cytosol] + Sulfate [cytosol]
   Genes: WP_010551588.1

43. Succinate transport via proton symport
   H+ [extracellular space] + Succinate [extracellular space] ⇌ H+ [cytosol] + Succinate [cytosol]
   Genes: WP_010549341.1

44. L-threonine  via sodium symport
   Sodium [extracellular space] + L-Threonine [extracellular space] → Sodium [cytosol] + L-Threonine [cytosol]
   Genes: WP_010551311.1

45. Urea transport via facilitate diffusion
   Urea [extracellular space] ⇌ Urea [cytosol]
   Genes: WP_010549214.1

46. Uridine transport in via proton symport
   H+ [extracellular space] + Uridine [extracellular space] → H+ [cytosol] + Uridine [cytosol]
   Genes: WP_010550694.1

47. Xanthosine transport in via proton symport
   H+ [extracellular space] + Xanthosine [extracellular space] ⇌ H+ [cytosol] + Xanthosine [cytosol]
   Genes: WP_010552157.1

48. Ornithine transport via diffusion
   Ornithine [extracellular space] ⇌ Ornithine [cytosol]
   Genes: WP_010552327.1

49. Putrescine/ornithine antiporter
   Ornithine [cytosol] + Putrescine [extracellular space] ⇌ Putrescine [cytosol] + Ornithine [extracellular space]

Genes: WP_010549202.1, WP_010551587.1, WP_010549221.1, WP_010549337.1, WP_010550447.1, WP_010552294.1, WP_010552047.1, WP_010552327.1, WP_010550224.1, WP_010550694.1, WP_010552157.1, WP_010550943.1, WP_010550083.1, WP_010549214.1, WP_010550210.1, WP_010551101.1, WP_029360785.1, WP_010550049.1, WP_010550386.1, WP_010551731.1, WP_010550385.1, WP_010550404.1, WP_010550544.1, WP_029361007.1, WP_083840022.1, WP_010551330.1, WP_010550065.1, WP_010551588.1, WP_010550814.1, WP_010549216.1, WP_010552053.1, WP_010551311.1, WP_010549341.1